Purine metabolism - Burkholderia cenocepacia DWS 37E-2
KEGG pathway bcew00230
Organism: Burkholderia cenocepacia DWS 37E-2 (Prokaryotes > Bacteria > Betaproteobacteria > Burkholderia)
Derived from the reference map by orthology, which does not show that the pathway is active here.
Only part of this genome's gene assignments is listed here.
Class: Metabolism > Nucleotide metabolism

## De novo purine biosynthesis, PRPP + glutamine => IMP (module M00048, complete in this genome)
1. 5-Phospho-alpha-D-ribose 1-diphosphate + L-Glutamine => 5-Phosphoribosylamine. 5-Phosphoribosylamine + Diphosphate + L-Glutamate <=> L-Glutamine + 5-Phospho-alpha-D-ribose 1-diphosphate + H2O (R01072, EC 2.4.2.14). Catalysed by amidophosphoribosyltransferase: purF (DM40_3967).
2. 5-Phosphoribosylamine => 5'-Phosphoribosylglycinamide. ATP + 5-Phosphoribosylamine + Glycine <=> ADP + Orthophosphate + 5'-Phosphoribosylglycinamide (R04144, EC 6.3.4.13). Catalysed by phosphoribosylamine---glycine ligase: purD (DM40_2947).
3. 5'-Phosphoribosylglycinamide => 5'-Phosphoribosyl-N-formylglycinamide. 10-Formyltetrahydrofolate + 5'-Phosphoribosylglycinamide <=> Tetrahydrofolate + 5'-Phosphoribosyl-N-formylglycinamide (R04325, EC 2.1.2.2). Catalysed by phosphoribosylglycinamide formyltransferase 1: purN (DM40_146). Alternatively: Formate + ATP + 5'-Phosphoribosylglycinamide <=> ADP + Orthophosphate + 5'-Phosphoribosyl-N-formylglycinamide (R06974, EC 6.3.1.21). Catalysed by phosphoribosylglycinamide formyltransferase 2: purT (DM40_2972).
4. 5'-Phosphoribosyl-N-formylglycinamide => 2-(Formamido)-N1-(5'-phosphoribosyl)acetamidine. ATP + 5'-Phosphoribosyl-N-formylglycinamide + L-Glutamine + H2O <=> ADP + Orthophosphate + 2-(Formamido)-N1-(5'-phosphoribosyl)acetamidine + L-Glutamate (R04463, EC 6.3.5.3). Catalysed by phosphoribosylformylglycinamidine synthase: purL (DM40_2514).
5. 2-(Formamido)-N1-(5'-phosphoribosyl)acetamidine => Aminoimidazole ribotide. ATP + 2-(Formamido)-N1-(5'-phosphoribosyl)acetamidine <=> ADP + Orthophosphate + Aminoimidazole ribotide (R04208, EC 6.3.3.1). Catalysed by phosphoribosylformylglycinamidine cyclo-ligase: purM (DM40_1451).
6. Aminoimidazole ribotide => 5-Carboxyamino-1-(5-phospho-D-ribosyl)imidazole. ATP + Aminoimidazole ribotide + HCO3- <=> ADP + Orthophosphate + 5-Carboxyamino-1-(5-phospho-D-ribosyl)imidazole (R07404, EC 6.3.4.18). Catalysed by 5-(carboxyamino)imidazole ribonucleotide synthase: purK (DM40_254).
7. 5-Carboxyamino-1-(5-phospho-D-ribosyl)imidazole <=> 1-(5-Phospho-D-ribosyl)-5-amino-4-imidazolecarboxylate (R07405, EC 5.4.99.18). Catalysed by 5-(carboxyamino)imidazole ribonucleotide mutase: purE (DM40_255).
8. 1-(5-Phospho-D-ribosyl)-5-amino-4-imidazolecarboxylate <=> 1-(5'-Phosphoribosyl)-5-amino-4-(N-succinocarboxamide)-imidazole. ATP + 1-(5-Phospho-D-ribosyl)-5-amino-4-imidazolecarboxylate + L-Aspartate <=> ADP + Orthophosphate + 1-(5'-Phosphoribosyl)-5-amino-4-(N-succinocarboxamide)-imidazole (R04591, EC 6.3.2.6). Catalysed by phosphoribosylaminoimidazole-succinocarboxamide synthase: purC (DM40_256).
9. 1-(5'-Phosphoribosyl)-5-amino-4-(N-succinocarboxamide)-imidazole <=> 1-(5'-Phosphoribosyl)-5-amino-4-imidazolecarboxamide. 1-(5'-Phosphoribosyl)-5-amino-4-(N-succinocarboxamide)-imidazole <=> Fumarate + 1-(5'-Phosphoribosyl)-5-amino-4-imidazolecarboxamide (R04559, EC 4.3.2.2). Catalysed by adenylosuccinate lyase: purB (DM40_1364).
10. 1-(5'-Phosphoribosyl)-5-amino-4-imidazolecarboxamide => 1-(5'-Phosphoribosyl)-5-formamido-4-imidazolecarboxamide. 10-Formyltetrahydrofolate + 1-(5'-Phosphoribosyl)-5-amino-4-imidazolecarboxamide <=> Tetrahydrofolate + 1-(5'-Phosphoribosyl)-5-formamido-4-imidazolecarboxamide (R04560, EC 2.1.2.3). Catalysed by phosphoribosylaminoimidazolecarboxamide formyltransferase / IMP cyclohydrolase: purH (DM40_1387).
11. 1-(5'-Phosphoribosyl)-5-formamido-4-imidazolecarboxamide <=> IMP. IMP + H2O <=> 1-(5'-Phosphoribosyl)-5-formamido-4-imidazolecarboxamide (R01127, EC 3.5.4.10). Catalysed by phosphoribosylaminoimidazolecarboxamide formyltransferase / IMP cyclohydrolase: purH.

## Adenine ribonucleotide degradation, AMP => Urate (module M00958, complete in this genome)
1. AMP => IMP. Reaction R00181.
2. IMP => Inosine. IMP + H2O <=> Inosine + Orthophosphate (R01126, EC 3.1.3.5). Catalysed by 5'/3'-nucleotidase: surE (DM40_2421), surE (DM40_3527).
3. From the substrate of step 1: AMP => Adenosine. AMP + H2O <=> Adenosine + Orthophosphate (R00183, EC 3.1.3.5). Catalysed by 5'/3'-nucleotidase: surE.
4. Adenosine => Inosine. Adenosine + H2O <=> Inosine + Ammonia (R01560, EC 3.5.4.4). Catalysed by purine-nucleoside/S-methyl-5'-thioadenosine phosphorylase / adenosine deaminase: DM40_2390.
5. Inosine <=> Hypoxanthine. Inosine + Orthophosphate <=> Hypoxanthine + alpha-D-Ribose 1-phosphate (R01863, EC 2.4.2.1). Catalysed by purine-nucleoside/S-methyl-5'-thioadenosine phosphorylase / adenosine deaminase: DM40_2390; purine/pyrimidine-nucleoside phosphorylase: DM40_4552.
6. Hypoxanthine => Xanthine. Hypoxanthine + NAD+ + H2O <=> Xanthine + NADH + H+ (R01768, EC 1.17.1.4). Catalysed by xanthine dehydrogenase YagR molybdenum-binding subunit: DM40_551; xanthine dehydrogenase YagS FAD-binding subunit: DM40_552; xanthine dehydrogenase FAD-binding subunit: DM40_5294; xanthine dehydrogenase small subunit: xdhA (DM40_1497); xanthine dehydrogenase large subunit: xdhB (DM40_1498); xanthine dehydrogenase YagT iron-sulfur-binding subunit: DM40_4445, DM40_553.
7. Xanthine => Urate. Xanthine + NAD+ + H2O <=> Urate + NADH + H+ (R02103, EC 1.17.1.4). Catalysed by xanthine dehydrogenase YagR molybdenum-binding subunit: DM40_551; xanthine dehydrogenase YagS FAD-binding subunit: DM40_552; xanthine dehydrogenase FAD-binding subunit: DM40_5294; xanthine dehydrogenase small subunit: xdhA; xanthine dehydrogenase large subunit: xdhB; xanthine dehydrogenase YagT iron-sulfur-binding subunit: DM40_4445, DM40_553.

## Guanine ribonucleotide biosynthesis, IMP => GDP,GTP (module M00050, complete in this genome)
1. IMP => Xanthosine 5'-phosphate. IMP + NAD+ + H2O <=> Xanthosine 5'-phosphate + NADH + H+ (R01130, EC 1.1.1.205). Catalysed by IMP dehydrogenase: guaB (DM40_2628).
2. Xanthosine 5'-phosphate => GMP. ATP + Xanthosine 5'-phosphate + Ammonia <=> AMP + Diphosphate + GMP (R01230, EC 6.3.5.2). Catalysed by GMP synthase (glutamine-hydrolysing): guaA (DM40_2626), DM40_848. Alternatively: ATP + Xanthosine 5'-phosphate + L-Glutamine + H2O <=> AMP + Diphosphate + GMP + L-Glutamate (R01231, EC 6.3.5.2). Catalysed by GMP synthase (glutamine-hydrolysing): guaA, DM40_848.
3. GMP <=> GDP. ATP + GMP <=> ADP + GDP (R00332, EC 2.7.4.8). Catalysed by guanylate kinase: gmk (DM40_1654).
4. GDP <=> GTP. ATP + GDP <=> ADP + GTP (R00330, EC 2.7.4.6). Catalysed by nucleoside-diphosphate kinase: DM40_2413.

## Adenine ribonucleotide biosynthesis, IMP => ADP,ATP (module M00049, complete in this genome)
1. IMP => N6-(1,2-Dicarboxyethyl)-AMP. GTP + IMP + L-Aspartate <=> GDP + Orthophosphate + N6-(1,2-Dicarboxyethyl)-AMP (R01135, EC 6.3.4.4). Catalysed by adenylosuccinate synthase: purA (DM40_2399), purA (DM40_5454).
2. N6-(1,2-Dicarboxyethyl)-AMP => AMP. N6-(1,2-Dicarboxyethyl)-AMP <=> Fumarate + AMP (R01083, EC 4.3.2.2). Catalysed by adenylosuccinate lyase: purB.
3. AMP <=> ADP. ATP + AMP <=> 2 ADP (R00127, EC 2.7.4.3). Catalysed by adenylate kinase: adk (DM40_182).
4. ADP <=> ATP. ATP + NDP <=> ADP + Nucleoside triphosphate (R00331, EC 2.7.4.6). Catalysed by nucleoside-diphosphate kinase: DM40_2413.

## Deoxyribonucleotide biosynthesis, ADP/GDP/CDP/UDP => dATP/dGTP/dCTP/dUTP (module M00053, complete in this genome)
1. ADP => dADP. dADP + Thioredoxin disulfide + H2O <=> Thioredoxin + ADP (R02017, EC 1.17.4.1). Catalysed by ribonucleoside-diphosphate reductase alpha chain: DM40_1301; ribonucleoside-diphosphate reductase beta chain: DM40_1302.
2. dADP <=> dATP. ATP + dADP <=> ADP + dATP (R01137, EC 2.7.4.6). Catalysed by nucleoside-diphosphate kinase: DM40_2413.
3. New starting compound: GDP => dGDP. dGDP + Thioredoxin disulfide + H2O <=> GDP + Thioredoxin (R02019, EC 1.17.4.1). Catalysed by ribonucleoside-diphosphate reductase alpha chain: DM40_1301; ribonucleoside-diphosphate reductase beta chain: DM40_1302.
4. dGDP <=> dGTP. ATP + dGDP <=> ADP + dGTP (R01857, EC 2.7.4.6). Catalysed by nucleoside-diphosphate kinase: DM40_2413.
5. New starting compound: CDP => dCDP. dCDP + Thioredoxin disulfide + H2O <=> Thioredoxin + CDP (R02024, EC 1.17.4.1). Catalysed by ribonucleoside-diphosphate reductase alpha chain: DM40_1301; ribonucleoside-diphosphate reductase beta chain: DM40_1302.
6. dCDP => dCTP. ATP + dCDP <=> ADP + dCTP (R02326, EC 2.7.4.6). Catalysed by nucleoside-diphosphate kinase: DM40_2413.
7. New starting compound: UDP => dUDP. dUDP + Thioredoxin disulfide + H2O <=> Thioredoxin + UDP (R02018, EC 1.17.4.1). Catalysed by ribonucleoside-diphosphate reductase alpha chain: DM40_1301; ribonucleoside-diphosphate reductase beta chain: DM40_1302.
8. dUDP => dUTP. ATP + dUDP <=> ADP + dUTP (R02331, EC 2.7.4.6). Catalysed by nucleoside-diphosphate kinase: DM40_2413.

## Guanine ribonucleotide degradation, GMP => Urate (module M00959, complete in this genome)
1. GMP => Guanosine. GMP + H2O <=> Guanosine + Orthophosphate (R01227, EC 3.1.3.5). Catalysed by 5'/3'-nucleotidase: surE.
2. Guanosine <=> Guanine. Guanosine + Orthophosphate <=> Guanine + alpha-D-Ribose 1-phosphate (R02147, EC 2.4.2.1). Catalysed by purine-nucleoside/S-methyl-5'-thioadenosine phosphorylase / adenosine deaminase: DM40_2390; purine/pyrimidine-nucleoside phosphorylase: DM40_4552.
3. Guanine => Xanthine. Guanine + H2O <=> Xanthine + Ammonia (R01676, EC 3.5.4.3). Catalysed by guanine deaminase: guaD (DM40_1677).
4. Xanthine => Urate. Reaction R02103 (DM40_551, DM40_552, DM40_5294, xdhA, xdhB, DM40_4445, DM40_553), as in step 7 of module M00958.

## Purine degradation, xanthine => urea (module M00546, partly present)
1. Xanthine => Urate. Reaction R02103 (DM40_551, DM40_552, DM40_5294, xdhA, xdhB, DM40_4445, DM40_553), as in step 7 of module M00958.
2. Urate => 5-Hydroxyisourate. Reaction R02106 or R09514.
3. 5-Hydroxyisourate => 5-Hydroxy-2-oxo-4-ureido-2,5-dihydro-1H-imidazole-5-carboxylate. 5-Hydroxyisourate + H2O <=> 5-Hydroxy-2-oxo-4-ureido-2,5-dihydro-1H-imidazole-5-carboxylate (R06601, EC 3.5.2.17). Catalysed by 5-hydroxyisourate hydrolase: uraH (DM40_2611).
4. 5-Hydroxy-2-oxo-4-ureido-2,5-dihydro-1H-imidazole-5-carboxylate => (S)-Allantoin. 5-Hydroxy-2-oxo-4-ureido-2,5-dihydro-1H-imidazole-5-carboxylate <=> (S)-Allantoin + CO2 (R06604, EC 4.1.1.97). Catalysed by 2-oxo-4-hydroxy-4-carboxy-5-ureidoimidazoline decarboxylase: uraD (DM40_2616).
5. (S)-Allantoin <=> Allantoate. (S)-Allantoin + H2O <=> Allantoate (R02425, EC 3.5.2.5). Catalysed by allantoinase: DM40_2617.
6. Allantoate <=> Urea. Allantoate + H2O <=> (S)-Ureidoglycolate + Urea (R02422, EC 3.5.3.4). Catalysed by allantoicase: alc (DM40_1345), alc (DM40_2615).

## Further reactions
* D-Ribose 5-phosphate => 5-Phospho-alpha-D-ribose 1-diphosphate. ATP + D-Ribose 5-phosphate <=> AMP + 5-Phospho-alpha-D-ribose 1-diphosphate (R01049, EC 2.7.6.1). Catalysed by ribose-phosphate pyrophosphokinase: prs (DM40_404).
* 1-(5'-Phosphoribosyl)-5-amino-4-imidazolecarboxamide <=> 5-Amino-4-imidazolecarboxyamide. 1-(5'-Phosphoribosyl)-5-amino-4-imidazolecarboxamide + Diphosphate <=> 5-Amino-4-imidazolecarboxyamide + 5-Phospho-alpha-D-ribose 1-diphosphate (R04378, EC 2.4.2.7). Catalysed by adenine phosphoribosyltransferase: apt (DM40_385).
* AMP => Adenine. AMP + H2O <=> Adenine + D-Ribose 5-phosphate (R00182, EC 3.2.2.4). Catalysed by AMP nucleosidase: amn (DM40_3878).
* Adenine => Hypoxanthine. Adenine + H2O <=> Hypoxanthine + Ammonia (R01244, EC 3.5.4.2). Catalysed by adenine deaminase: add (DM40_1679).
* Hypoxanthine => IMP. IMP + Diphosphate <=> Hypoxanthine + 5-Phospho-alpha-D-ribose 1-diphosphate (R01132, EC 2.4.2.8). Catalysed by hypoxanthine phosphoribosyltransferase: DM40_1296.
* dAMP <=> dADP. ATP + dAMP <=> ADP + dADP (R01547, EC 2.7.4.3). Catalysed by adenylate kinase: adk.
* dAMP <=> Deoxyadenosine. dAMP + H2O <=> Deoxyadenosine + Orthophosphate (R02088, EC 3.1.3.5). Catalysed by 5'/3'-nucleotidase: surE.
* AMP <=> Adenine. AMP + Diphosphate <=> Adenine + 5-Phospho-alpha-D-ribose 1-diphosphate (R00190, EC 2.4.2.7). Catalysed by adenine phosphoribosyltransferase: apt.
* Adenosine <=> AMP. ATP + Adenosine <=> ADP + AMP (R00185, EC 2.7.1.20). Catalysed by adenosine kinase: DM40_1305.
* Adenosine <=> Adenine. Adenosine + Orthophosphate <=> Adenine + alpha-D-Ribose 1-phosphate (R01561, EC 2.4.2.1). Catalysed by purine-nucleoside/S-methyl-5'-thioadenosine phosphorylase / adenosine deaminase: DM40_2390; purine/pyrimidine-nucleoside phosphorylase: DM40_4552.
* Xanthine => Xanthosine 5'-phosphate. Xanthosine 5'-phosphate + Diphosphate <=> Xanthine + 5-Phospho-alpha-D-ribose 1-diphosphate (R02142, EC 2.4.2.8). Catalysed by hypoxanthine phosphoribosyltransferase: DM40_1296.
* Xanthosine 5'-phosphate => Xanthosine. Xanthosine 5'-phosphate + H2O <=> Xanthosine + Orthophosphate (R02719, EC 3.1.3.5). Catalysed by 5'/3'-nucleotidase: surE.
* Xanthosine <=> Xanthine. Xanthosine + Orthophosphate <=> Xanthine + alpha-D-Ribose 1-phosphate (R02297, EC 2.4.2.1). Catalysed by purine/pyrimidine-nucleoside phosphorylase: DM40_4552.
* (S)-Allantoin <=> (R)(-)-Allantoin (R03925, EC 5.1.99.3). Catalysed by allantoin racemase: DM40_2618.
* (S)-Ureidoglycine => (S)-Ureidoglycolate. (S)-Ureidoglycine + H2O <=> (S)-Ureidoglycolate + Ammonia (R05554, EC 3.5.3.26). Catalysed by (S)-ureidoglycine aminohydrolase: DM40_3237.
* (S)-Ureidoglycolate <=> Urea + Glyoxylate. (S)-Ureidoglycolate <=> Glyoxylate + Urea (R00776, EC 4.3.2.3). Catalysed by ureidoglycolate lyase: DM40_1346, DM40_2614.
* Urea => HCO3- + Ammonia. Urea + 2 H2O <=> HCO3- + 2 Ammonia (R13420, EC 3.5.1.5). Catalysed by urease subunit alpha: ureC (DM40_1571); urease subunit beta: ureB (DM40_1572); urease subunit gamma: ureA (DM40_1573).
* P1,P4-Bis(5'-adenosyl)tetraphosphate => ADP. P1,P4-Bis(5'-adenosyl)tetraphosphate + H2O <=> 2 ADP (R00125, EC 3.6.1.41). Catalysed by bis(5'-nucleosyl)-tetraphosphatase (symmetrical): apaH (DM40_1536).
* 3',5'-Cyclic AMP => AMP. 3',5'-Cyclic AMP + H2O <=> AMP (R00191, EC 3.1.4.53). Catalysed by 3',5'-cyclic-AMP phosphodiesterase: DM40_1891.
* Guanine => GMP. GMP + Diphosphate <=> Guanine + 5-Phospho-alpha-D-ribose 1-diphosphate (R01229, EC 2.4.2.8). Catalysed by hypoxanthine phosphoribosyltransferase: DM40_1296.
* dGTP => dGMP. dGTP + H2O <=> dGMP + Diphosphate (R01855, EC 3.6.1.-). Catalysed by XTP/dITP diphosphohydrolase: rdgB (DM40_1651).
* dGMP <=> Deoxyguanosine. dGMP + H2O <=> Deoxyguanosine + Orthophosphate (R01968, EC 3.1.3.5). Catalysed by 5'/3'-nucleotidase: surE.
* dGMP <=> dGDP. ATP + dGMP <=> ADP + dGDP (R02090, EC 2.7.4.8). Catalysed by guanylate kinase: gmk.
* N6-Succino-2-amino-2'-deoxyadenylate => dZMP. N6-Succino-2-amino-2'-deoxyadenylate <=> dZMP + Fumarate (R12851, EC 4.3.2.2). Catalysed by adenylosuccinate lyase: purB.
* dZMP => dZDP. dZMP + ATP <=> dZDP + ADP (R12852, EC 2.7.4.8). Catalysed by guanylate kinase: gmk.
* dZDP => dZTP. dZDP + ATP <=> dZTP + ADP (R12853, EC 2.7.4.6). Catalysed by nucleoside-diphosphate kinase: DM40_2413.
* dGTP => Deoxyguanosine. dGTP + H2O <=> Deoxyguanosine + Triphosphate (R01856, EC 3.1.5.1). Catalysed by dGTPase: dgt (DM40_1113).
* GTP => Guanosine 3'-diphosphate 5'-triphosphate. ATP + GTP <=> AMP + Guanosine 3'-diphosphate 5'-triphosphate (R00429, EC 2.7.6.5). Catalysed by GTP pyrophosphokinase: DM40_2102; GTP diphosphokinase / guanosine-3',5'-bis(diphosphate) 3'-diphosphatase: DM40_1656, mesh1 (DM40_5442).
* Guanosine 3'-diphosphate 5'-triphosphate <=> Guanosine 3',5'-bis(diphosphate). Guanosine 3'-diphosphate 5'-triphosphate + H2O <=> Guanosine 3',5'-bis(diphosphate) + Orthophosphate (R03409, EC 3.6.1.11, 3.6.1.40). Catalysed by exopolyphosphatase / guanosine-5'-triphosphate,3'-diphosphate pyrophosphatase: DM40_1961.
* Guanosine 3',5'-bis(diphosphate) <=> GDP. Guanosine 3',5'-bis(diphosphate) + H2O <=> GDP + Diphosphate (R00336, EC 3.1.7.2). Catalysed by GTP diphosphokinase / guanosine-3',5'-bis(diphosphate) 3'-diphosphatase: DM40_1656, mesh1.
* IDP <=> ITP. ATP + IDP <=> ADP + ITP (R00722, EC 2.7.4.6). Catalysed by nucleoside-diphosphate kinase: DM40_2413.
* ITP => IMP. ITP + H2O <=> IMP + Diphosphate (R00720, EC 3.6.1.66). Catalysed by XTP/dITP diphosphohydrolase: rdgB.
* ADP-ribose => D-Ribose 5-phosphate. ADP-ribose + H2O <=> AMP + D-Ribose 5-phosphate (R01054, EC 3.6.1.13, 3.6.1.-). Catalysed by ADP-ribose diphosphatase: DM40_2884.
* alpha-D-Ribose 1-phosphate <=> D-Ribose 5-phosphate (R01057, EC 5.4.2.2). Catalysed by phosphomannomutase / phosphoglucomutase: DM40_1564.
* XTP => Xanthosine 5'-phosphate. XTP + H2O <=> Xanthosine 5'-phosphate + Diphosphate (R02720, EC 3.6.1.66). Catalysed by XTP/dITP diphosphohydrolase: rdgB.
* dIDP <=> dITP. ATP + dIDP <=> ADP + dITP (R03530, EC 2.7.4.6). Catalysed by nucleoside-diphosphate kinase: DM40_2413.
* dITP => 2'-Deoxyinosine 5'-phosphate. dITP + H2O <=> 2'-Deoxyinosine 5'-phosphate + Diphosphate (R03531, EC 3.6.1.66). Catalysed by XTP/dITP diphosphohydrolase: rdgB.
* 2',3'-Cyclic AMP => 3'-AMP. 2',3'-Cyclic AMP + H2O <=> 3'-AMP (R03537, EC 3.1.4.16). Catalysed by 2',3'-cyclic-nucleotide 2'-phosphodiesterase / 3'-nucleotidase: cpdB (DM40_501).
* 3'-AMP => Adenosine. 3'-AMP + H2O <=> Adenosine + Orthophosphate (R01562, EC 3.1.3.6). Catalysed by 2',3'-cyclic-nucleotide 2'-phosphodiesterase / 3'-nucleotidase: cpdB; 5'/3'-nucleotidase: surE.
* 2',3'-Cyclic GMP => Guanosine 3'-phosphate. 2',3'-Cyclic GMP + H2O <=> Guanosine 3'-phosphate (R05135, EC 3.1.4.16). Catalysed by 2',3'-cyclic-nucleotide 2'-phosphodiesterase / 3'-nucleotidase: cpdB.
* Guanosine 3'-phosphate => Guanosine. Guanosine 3'-phosphate + H2O <=> Guanosine + Orthophosphate (R02148, EC 3.1.3.6). Catalysed by 2',3'-cyclic-nucleotide 2'-phosphodiesterase / 3'-nucleotidase: cpdB; 5'/3'-nucleotidase: surE.
* Sulfate => Adenylyl sulfate. ATP + Sulfate <=> Diphosphate + Adenylyl sulfate (R00529, EC 2.7.7.4). Catalysed by sulfate adenylyltransferase subunit 1: cysN (DM40_109); sulfate adenylyltransferase subunit 2: DM40_110.

## Modules complete in this genome
* De novo purine biosynthesis, PRPP + glutamine => IMP (M00048)
* Adenine ribonucleotide biosynthesis, IMP => ADP,ATP (M00049)
* Guanine ribonucleotide biosynthesis, IMP => GDP,GTP (M00050)
* Deoxyribonucleotide biosynthesis, ADP/GDP/CDP/UDP => dATP/dGTP/dCTP/dUTP (M00053)
* PRPP biosynthesis, ribose-5P => PRPP (M00005)
* Guanine ribonucleotide degradation, GMP => Urate (M00959)
* Adenine ribonucleotide degradation, AMP => Urate (M00958)
